Pathway: Peptidoglycan biosynthesis - Cutibacterium acnes KCOM 1861 (= ChDC B594)
KEGG pathway cacn00550
Organism: Cutibacterium acnes KCOM 1861 (= ChDC B594) (Prokaryotes > Bacteria > Actinomycetota > Cutibacterium)
Derived from the reference map by orthology, which does not show that the pathway is active here.
Class: Metabolism > Glycan biosynthesis and metabolism

Reactions
UDP-N-acetyl-alpha-D-glucosamine => UDP-N-acetyl-3-(1-carboxyvinyl)-D-glucosamine. Phosphoenolpyruvate + UDP-N-acetyl-alpha-D-glucosamine <=> UDP-N-acetyl-3-(1-carboxyvinyl)-D-glucosamine + Orthophosphate (R00660, EC 2.5.1.7). Catalysed by UDP-N-acetylglucosamine 1-carboxyvinyltransferase: RN83_06515.
UDP-N-acetyl-3-(1-carboxyvinyl)-D-glucosamine => UDP-N-acetylmuramate. UDP-N-acetylmuramate + NAD+ <=> UDP-N-acetyl-3-(1-carboxyvinyl)-D-glucosamine + NADH + H+ (R03191, EC 1.3.1.98). Catalysed by UDP-N-acetylmuramate dehydrogenase: RN83_09750.
UDP-N-acetylmuramate => UDP-N-acetylmuramoyl-L-alanine. ATP + UDP-N-acetylmuramate + L-Alanine <=> ADP + Orthophosphate + UDP-N-acetylmuramoyl-L-alanine (R03193, EC 6.3.2.8). Catalysed by UDP-N-acetylmuramate--alanine ligase: RN83_04360.
UDP-N-acetylmuramoyl-L-alanine => UDP-N-acetylmuramoyl-L-alanyl-D-glutamate. ATP + UDP-N-acetylmuramoyl-L-alanine + D-Glutamate <=> ADP + Orthophosphate + UDP-N-acetylmuramoyl-L-alanyl-D-glutamate (R02783, EC 6.3.2.9). Catalysed by UDP-N-acetylmuramoylalanine--D-glutamate ligase: murD (RN83_04345).
UDP-N-acetylmuramoyl-L-alanyl-gamma-D-glutamyl-L-lysine + D-Alanyl-D-alanine => UDPMurNAc(oyl-L-Ala-D-gamma-Glu-L-Lys-D-Ala-D-Ala). ATP + UDP-N-acetylmuramoyl-L-alanyl-gamma-D-glutamyl-L-lysine + D-Alanyl-D-alanine <=> ADP + Orthophosphate + UDPMurNAc(oyl-L-Ala-D-gamma-Glu-L-Lys-D-Ala-D-Ala) (R04573, EC 6.3.2.10). Catalysed by UDP-N-acetylmuramoyl-tripeptide--D-alanyl-D-alanine ligase: RN83_04335.
UDPMurNAc(oyl-L-Ala-D-gamma-Glu-L-Lys-D-Ala-D-Ala) + di-trans,poly-cis-Undecaprenyl phosphate => MurAc(oyl-L-Ala-D-gamma-Glu-L-Lys-D-Ala-D-Ala)-diphospho-undecaprenol. UDPMurNAc(oyl-L-Ala-D-gamma-Glu-L-Lys-D-Ala-D-Ala) + di-trans,poly-cis-Undecaprenyl phosphate <=> UMP + MurAc(oyl-L-Ala-D-gamma-Glu-L-Lys-D-Ala-D-Ala)-diphospho-undecaprenol (R05629, EC 2.7.8.13). Catalysed by phospho-N-acetylmuramoyl-pentapeptide-transferase: RN83_04340.
MurAc(oyl-L-Ala-D-gamma-Glu-L-Lys-D-Ala-D-Ala)-diphospho-undecaprenol => Undecaprenyl-diphospho-N-acetylmuramoyl-(N-acetylglucosamine)-L-alanyl-gamma-D-glutamyl-L-lysyl-D-alanyl-D-alanine. MurAc(oyl-L-Ala-D-gamma-Glu-L-Lys-D-Ala-D-Ala)-diphospho-undecaprenol + UDP-N-acetyl-alpha-D-glucosamine <=> Undecaprenyl-diphospho-N-acetylmuramoyl-(N-acetylglucosamine)-L-alanyl-gamma-D-glutamyl-L-lysyl-D-alanyl-D-alanine + UDP (R05662, EC 2.4.1.227). Catalysed by UDP-N-acetylglucosamine--N-acetylmuramyl-(pentapeptide) pyrophosphoryl-undecaprenol N-acetylglucosamine transferase: RN83_04355.
Undecaprenyl-diphospho-N-acetylmuramoyl-(N-acetylglucosamine)-L-alanyl-gamma-D-glutamyl-L-lysyl-D-alanyl-D-alanine => Undecaprenyl-diphospho-N-acetylmuramoyl-(N-acetylglucosamine)-L-alanyl-D-isoglutaminyl-L-lysyl-D-alanyl-D-alanine. ATP + Undecaprenyl-diphospho-N-acetylmuramoyl-(N-acetylglucosamine)-L-alanyl-gamma-D-glutamyl-L-lysyl-D-alanyl-D-alanine + Ammonia <=> ADP + Orthophosphate + Undecaprenyl-diphospho-N-acetylmuramoyl-(N-acetylglucosamine)-L-alanyl-D-isoglutaminyl-L-lysyl-D-alanyl-D-alanine (R05030, EC 6.3.5.13). Catalysed by lipid II isoglutaminyl synthase (glutamine-hydrolysing): RN83_08590; lipid II isoglutaminyl synthase (glutamine-hydrolysing): RN83_08585.
UDP-N-acetylmuramoyl-L-alanyl-D-glutamate => UDP-N-acetylmuramoyl-L-alanyl-gamma-D-glutamyl-meso-2,6-diaminopimelate. ATP + UDP-N-acetylmuramoyl-L-alanyl-D-glutamate + meso-2,6-Diaminoheptanedioate <=> ADP + Orthophosphate + UDP-N-acetylmuramoyl-L-alanyl-gamma-D-glutamyl-meso-2,6-diaminopimelate (R02788, EC 6.3.2.13). Catalysed by UDP-N-acetylmuramoyl-L-alanyl-D-glutamate--2,6-diaminopimelate ligase: RN83_04330.
UDP-N-acetylmuramoyl-L-alanyl-gamma-D-glutamyl-meso-2,6-diaminopimelate + D-Alanyl-D-alanine => UDP-N-acetylmuramoyl-L-alanyl-D-glutamyl-6-carboxy-L-lysyl-D-alanyl-D-alanine. ATP + UDP-N-acetylmuramoyl-L-alanyl-gamma-D-glutamyl-meso-2,6-diaminopimelate + D-Alanyl-D-alanine <=> ADP + Orthophosphate + UDP-N-acetylmuramoyl-L-alanyl-D-glutamyl-6-carboxy-L-lysyl-D-alanyl-D-alanine (R04617, EC 6.3.2.10). Catalysed by UDP-N-acetylmuramoyl-tripeptide--D-alanyl-D-alanine ligase: RN83_04335.
UDP-N-acetylmuramoyl-L-alanyl-D-glutamyl-6-carboxy-L-lysyl-D-alanyl-D-alanine + di-trans,poly-cis-Undecaprenyl phosphate => Undecaprenyl-diphospho-N-acetylmuramoyl-L-alanyl-D-glutamyl-meso-2,6-diaminopimeloyl-D-alanyl-D-alanine. UDP-N-acetylmuramoyl-L-alanyl-D-glutamyl-6-carboxy-L-lysyl-D-alanyl-D-alanine + di-trans,poly-cis-Undecaprenyl phosphate <=> UMP + Undecaprenyl-diphospho-N-acetylmuramoyl-L-alanyl-D-glutamyl-meso-2,6-diaminopimeloyl-D-alanyl-D-alanine (R05630, EC 2.7.8.13). Catalysed by phospho-N-acetylmuramoyl-pentapeptide-transferase: RN83_04340.
Undecaprenyl-diphospho-N-acetylmuramoyl-L-alanyl-D-glutamyl-meso-2,6-diaminopimeloyl-D-alanyl-D-alanine => Undecaprenyl-diphospho-N-acetylmuramoyl-(N-acetylglucosamine)-L-alanyl-D-glutamyl-meso-2,6-diaminopimeloyl-D-alanyl-D-alanine. Undecaprenyl-diphospho-N-acetylmuramoyl-L-alanyl-D-glutamyl-meso-2,6-diaminopimeloyl-D-alanyl-D-alanine + UDP-N-acetyl-alpha-D-glucosamine <=> Undecaprenyl-diphospho-N-acetylmuramoyl-(N-acetylglucosamine)-L-alanyl-D-glutamyl-meso-2,6-diaminopimeloyl-D-alanyl-D-alanine + UDP (R05032, EC 2.4.1.227). Catalysed by UDP-N-acetylglucosamine--N-acetylmuramyl-(pentapeptide) pyrophosphoryl-undecaprenol N-acetylglucosamine transferase: RN83_04355.
UDP-N-acetyl-3-(1-carboxyvinyl)-D-glucosamine => UDP-N-acetylmuramate. UDP-N-acetylmuramate + NADP+ <=> UDP-N-acetyl-3-(1-carboxyvinyl)-D-glucosamine + NADPH + H+ (R03192, EC 1.3.1.98). Catalysed by UDP-N-acetylmuramate dehydrogenase: RN83_09750.
D-Alanine <=> D-Alanyl-D-alanine. ATP + 2 D-Alanine <=> ADP + Orthophosphate + D-Alanyl-D-alanine (R01150, EC 6.3.2.4). Catalysed by D-alanine-D-alanine ligase: RN83_00330, RN83_07230.
di-trans,poly-cis-Undecaprenyl diphosphate => di-trans,poly-cis-Undecaprenyl phosphate. di-trans,poly-cis-Undecaprenyl diphosphate + H2O <=> di-trans,poly-cis-Undecaprenyl phosphate + Orthophosphate (R05627, EC 3.6.1.27). Catalysed by undecaprenyl-diphosphatase: RN83_11420.

Other genes on the map
RN83_01370: cell division protein [K03588; EC 2.4.99.28]
RN83_04350: cell division protein FtsW [K03588; EC 2.4.99.28]
RN83_04325: cell division protein FtsI [K03587; EC 3.4.16.4]
RN83_01365: cell division protein FtsI [K05364]
RN83_01770: D-alanyl-D-alanine carboxypeptidase [K07259; EC 3.4.16.4, 3.4.21.-]
RN83_06055: serine hydrolase [K21469; EC 3.4.16.4]
